Purine metabolism - Salmonella enterica subsp. enterica serovar Typhimurium 798
KEGG pathway sef00230
Organism: Salmonella enterica subsp. enterica serovar Typhimurium 798 (Prokaryotes > Bacteria > Enterobacteria > Salmonella)
Genes are placed on KEGG's reference pathway by orthology. The organism may not use every step.
Class: Metabolism > Nucleotide metabolism

[De novo purine biosynthesis, PRPP + glutamine => IMP (module M00048, complete in this genome)]
Step 1: 5-Phospho-alpha-D-ribose 1-diphosphate + L-Glutamine => 5-Phosphoribosylamine. 5-Phosphoribosylamine + Diphosphate + L-Glutamate <=> L-Glutamine + 5-Phospho-alpha-D-ribose 1-diphosphate + H2O (R01072, EC 2.4.2.14). Catalysed by amidophosphoribosyltransferase: purF (UMN798_2549).
Step 2: 5-Phosphoribosylamine => 5'-Phosphoribosylglycinamide. ATP + 5-Phosphoribosylamine + Glycine <=> ADP + Orthophosphate + 5'-Phosphoribosylglycinamide (R04144, EC 6.3.4.13). Catalysed by phosphoribosylamine---glycine ligase: purD (UMN798_4523).
Step 3: 5'-Phosphoribosylglycinamide => 5'-Phosphoribosyl-N-formylglycinamide. 10-Formyltetrahydrofolate + 5'-Phosphoribosylglycinamide <=> Tetrahydrofolate + 5'-Phosphoribosyl-N-formylglycinamide (R04325, EC 2.1.2.2). Catalysed by phosphoribosylglycinamide formyltransferase 1: purN (UMN798_2699). Alternatively: Formate + ATP + 5'-Phosphoribosylglycinamide <=> ADP + Orthophosphate + 5'-Phosphoribosyl-N-formylglycinamide (R06974, EC 6.3.1.21). Catalysed by phosphoribosylglycinamide formyltransferase 2: purT (UMN798_1983).
Step 4: 5'-Phosphoribosyl-N-formylglycinamide => 2-(Formamido)-N1-(5'-phosphoribosyl)acetamidine. ATP + 5'-Phosphoribosyl-N-formylglycinamide + L-Glutamine + H2O <=> ADP + Orthophosphate + 2-(Formamido)-N1-(5'-phosphoribosyl)acetamidine + L-Glutamate (R04463, EC 6.3.5.3). Catalysed by phosphoribosylformylglycinamidine synthase: purL (UMN798_2770).
Step 5: 2-(Formamido)-N1-(5'-phosphoribosyl)acetamidine => Aminoimidazole ribotide. ATP + 2-(Formamido)-N1-(5'-phosphoribosyl)acetamidine <=> ADP + Orthophosphate + Aminoimidazole ribotide (R04208, EC 6.3.3.1). Catalysed by phosphoribosylformylglycinamidine cyclo-ligase: purM (UMN798_2698).
Step 6: Aminoimidazole ribotide => 5-Carboxyamino-1-(5-phospho-D-ribosyl)imidazole. ATP + Aminoimidazole ribotide + HCO3- <=> ADP + Orthophosphate + 5-Carboxyamino-1-(5-phospho-D-ribosyl)imidazole (R07404, EC 6.3.4.18). Catalysed by 5-(carboxyamino)imidazole ribonucleotide synthase: purK (UMN798_0579).
Step 7: 5-Carboxyamino-1-(5-phospho-D-ribosyl)imidazole <=> 1-(5-Phospho-D-ribosyl)-5-amino-4-imidazolecarboxylate (R07405, EC 5.4.99.18). Catalysed by 5-(carboxyamino)imidazole ribonucleotide mutase: purE (UMN798_0580).
Step 8: 1-(5-Phospho-D-ribosyl)-5-amino-4-imidazolecarboxylate <=> 1-(5'-Phosphoribosyl)-5-amino-4-(N-succinocarboxamide)-imidazole. ATP + 1-(5-Phospho-D-ribosyl)-5-amino-4-imidazolecarboxylate + L-Aspartate <=> ADP + Orthophosphate + 1-(5'-Phosphoribosyl)-5-amino-4-(N-succinocarboxamide)-imidazole (R04591, EC 6.3.2.6). Catalysed by phosphoribosylaminoimidazole-succinocarboxamide synthase: purC (UMN798_2685).
Step 9: 1-(5'-Phosphoribosyl)-5-amino-4-(N-succinocarboxamide)-imidazole <=> 1-(5'-Phosphoribosyl)-5-amino-4-imidazolecarboxamide. 1-(5'-Phosphoribosyl)-5-amino-4-(N-succinocarboxamide)-imidazole <=> Fumarate + 1-(5'-Phosphoribosyl)-5-amino-4-imidazolecarboxamide (R04559, EC 4.3.2.2). Catalysed by adenylosuccinate lyase: purB (UMN798_1280).
Step 10: 1-(5'-Phosphoribosyl)-5-amino-4-imidazolecarboxamide => 1-(5'-Phosphoribosyl)-5-formamido-4-imidazolecarboxamide. 10-Formyltetrahydrofolate + 1-(5'-Phosphoribosyl)-5-amino-4-imidazolecarboxamide <=> Tetrahydrofolate + 1-(5'-Phosphoribosyl)-5-formamido-4-imidazolecarboxamide (R04560, EC 2.1.2.3). Catalysed by phosphoribosylaminoimidazolecarboxamide formyltransferase / IMP cyclohydrolase: purH (UMN798_4524).
Step 11: 1-(5'-Phosphoribosyl)-5-formamido-4-imidazolecarboxamide <=> IMP. IMP + H2O <=> 1-(5'-Phosphoribosyl)-5-formamido-4-imidazolecarboxamide (R01127, EC 3.5.4.10). Catalysed by phosphoribosylaminoimidazolecarboxamide formyltransferase / IMP cyclohydrolase: purH.

[Guanine ribonucleotide biosynthesis, IMP => GDP,GTP (module M00050, complete in this genome)]
Step 1: IMP => Xanthosine 5'-phosphate. IMP + NAD+ + H2O <=> Xanthosine 5'-phosphate + NADH + H+ (R01130, EC 1.1.1.205). Catalysed by IMP dehydrogenase: guaB (UMN798_2706).
Step 2: Xanthosine 5'-phosphate => GMP. ATP + Xanthosine 5'-phosphate + Ammonia <=> AMP + Diphosphate + GMP (R01230, EC 6.3.5.2). Catalysed by GMP synthase (glutamine-hydrolysing): UMN798_2632, guaA (UMN798_2705). Alternatively: ATP + Xanthosine 5'-phosphate + L-Glutamine + H2O <=> AMP + Diphosphate + GMP + L-Glutamate (R01231, EC 6.3.5.2). Catalysed by GMP synthase (glutamine-hydrolysing): UMN798_2632, guaA.
Step 3: GMP <=> GDP. ATP + GMP <=> ADP + GDP (R00332, EC 2.7.4.8). Catalysed by guanylate kinase: gmk (UMN798_4062).
Step 4: GDP <=> GTP. ATP + GDP <=> ADP + GTP (R00330, EC 2.7.4.6). Catalysed by nucleoside-diphosphate kinase: ndk (UMN798_2726).

[Adenine ribonucleotide biosynthesis, IMP => ADP,ATP (module M00049, complete in this genome)]
Step 1: IMP => N6-(1,2-Dicarboxyethyl)-AMP. GTP + IMP + L-Aspartate <=> GDP + Orthophosphate + N6-(1,2-Dicarboxyethyl)-AMP (R01135, EC 6.3.4.4). Catalysed by adenylosuccinate synthase: purA (UMN798_4729).
Step 2: N6-(1,2-Dicarboxyethyl)-AMP => AMP. N6-(1,2-Dicarboxyethyl)-AMP <=> Fumarate + AMP (R01083, EC 4.3.2.2). Catalysed by adenylosuccinate lyase: purB.
Step 3: AMP <=> ADP. ATP + AMP <=> 2 ADP (R00127, EC 2.7.4.3). Catalysed by adenylate kinase: adk (UMN798_0532).
Step 4: ADP <=> ATP. ATP + NDP <=> ADP + Nucleoside triphosphate (R00331, EC 2.7.4.6). Catalysed by nucleoside-diphosphate kinase: ndk.

[Deoxyribonucleotide biosynthesis, ADP/GDP/CDP/UDP => dATP/dGTP/dCTP/dUTP (module M00053, complete in this genome)]
Step 1: ADP => dADP. dADP + Thioredoxin disulfide + H2O <=> Thioredoxin + ADP (R02017, EC 1.17.4.1). Catalysed by ribonucleoside-diphosphate reductase alpha chain: nrdA (UMN798_2458), nrdE (UMN798_3050); ribonucleoside-diphosphate reductase beta chain: nrdB (UMN798_2459), nrdF (UMN798_3051).
Step 2: dADP <=> dATP. ATP + dADP <=> ADP + dATP (R01137, EC 2.7.4.6). Catalysed by nucleoside-diphosphate kinase: ndk.
Step 3: New starting compound: GDP => dGDP. dGDP + Thioredoxin disulfide + H2O <=> GDP + Thioredoxin (R02019, EC 1.17.4.1). Catalysed by ribonucleoside-diphosphate reductase alpha chain: nrdA, nrdE; ribonucleoside-diphosphate reductase beta chain: nrdB, nrdF.
Step 4: dGDP <=> dGTP. ATP + dGDP <=> ADP + dGTP (R01857, EC 2.7.4.6). Catalysed by nucleoside-diphosphate kinase: ndk.
Step 5: New starting compound: CDP => dCDP. dCDP + Thioredoxin disulfide + H2O <=> Thioredoxin + CDP (R02024, EC 1.17.4.1). Catalysed by ribonucleoside-diphosphate reductase alpha chain: nrdA, nrdE; ribonucleoside-diphosphate reductase beta chain: nrdB, nrdF.
Step 6: dCDP => dCTP. ATP + dCDP <=> ADP + dCTP (R02326, EC 2.7.4.6). Catalysed by nucleoside-diphosphate kinase: ndk.
Step 7: New starting compound: UDP => dUDP. dUDP + Thioredoxin disulfide + H2O <=> Thioredoxin + UDP (R02018, EC 1.17.4.1). Catalysed by ribonucleoside-diphosphate reductase alpha chain: nrdA, nrdE; ribonucleoside-diphosphate reductase beta chain: nrdB, nrdF.
Step 8: dUDP => dUTP. ATP + dUDP <=> ADP + dUTP (R02331, EC 2.7.4.6). Catalysed by nucleoside-diphosphate kinase: ndk.

[Adenine ribonucleotide degradation, AMP => Urate (module M00958, partly present)]
Step 1: AMP => IMP. Reaction R00181. No gene is listed for this step.
Step 2: IMP => Inosine. IMP + H2O <=> Inosine + Orthophosphate (R01126, EC 3.1.3.5, 3.1.3.-). Catalysed by 5'-nucleotidase: nagD (UMN798_0736); 5'/3'-nucleotidase: surE (UMN798_3176); 5'-nucleotidase / UDP-sugar diphosphatase: ushA (UMN798_0539); GMP/IMP 5'-nucleotidase: yrfG (UMN798_3798).
Step 3: From the substrate of step 1: AMP => Adenosine. AMP + H2O <=> Adenosine + Orthophosphate (R00183, EC 3.1.3.5). Catalysed by 5'-nucleotidase: nagD; 5'/3'-nucleotidase: surE; 5'-nucleotidase / UDP-sugar diphosphatase: ushA.
Step 4: Adenosine => Inosine. Adenosine + H2O <=> Inosine + Ammonia (R01560, EC 3.5.4.4). Catalysed by adenosine deaminase: add (UMN798_1522); purine-nucleoside/S-methyl-5'-thioadenosine phosphorylase / adenosine deaminase: UMN798_2870.
Step 5: Inosine <=> Hypoxanthine. Inosine + Orthophosphate <=> Hypoxanthine + alpha-D-Ribose 1-phosphate (R01863, EC 2.4.2.1). Catalysed by purine-nucleoside phosphorylase: xapA (UMN798_2615); purine-nucleoside phosphorylase: deoD (UMN798_4943); purine-nucleoside/S-methyl-5'-thioadenosine phosphorylase / adenosine deaminase: UMN798_2870; purine/pyrimidine-nucleoside phosphorylase: UMN798_0430.
Step 6: Hypoxanthine => Xanthine. Reaction R01768 or R01769. No gene is listed for this step.
Step 7: Xanthine => Urate. Reaction R02103 or R02107. No gene is listed for this step.

[Guanine ribonucleotide degradation, GMP => Urate (module M00959, partly present)]
Step 1: GMP => Guanosine. GMP + H2O <=> Guanosine + Orthophosphate (R01227, EC 3.1.3.5, 3.1.3.-). Catalysed by 5'-nucleotidase: nagD; 5'/3'-nucleotidase: surE; 5'-nucleotidase / UDP-sugar diphosphatase: ushA; GMP/IMP 5'-nucleotidase: yrfG.
Step 2: Guanosine <=> Guanine. Guanosine + Orthophosphate <=> Guanine + alpha-D-Ribose 1-phosphate (R02147, EC 2.4.2.1). Catalysed by purine-nucleoside phosphorylase: xapA; purine-nucleoside phosphorylase: deoD; purine-nucleoside/S-methyl-5'-thioadenosine phosphorylase / adenosine deaminase: UMN798_2870; purine/pyrimidine-nucleoside phosphorylase: UMN798_0430.
Step 3: Guanine => Xanthine. Reaction R01676. No gene is listed for this step.
Step 4: Xanthine => Urate. Reaction R02103 or R02107. No gene is listed for this step.

[Further reactions]
- 5-Hydroxyisourate => 5-Hydroxy-2-oxo-4-ureido-2,5-dihydro-1H-imidazole-5-carboxylate. 5-Hydroxyisourate + H2O <=> 5-Hydroxy-2-oxo-4-ureido-2,5-dihydro-1H-imidazole-5-carboxylate (R06601, EC 3.5.2.17). Catalysed by 5-hydroxyisourate hydrolase: UMN798_1138.
- (S)-Allantoin <=> Allantoate. (S)-Allantoin + H2O <=> Allantoate (R02425, EC 3.5.2.5). Catalysed by allantoinase: allB (UMN798_0569).
- D-Ribose 5-phosphate => 5-Phospho-alpha-D-ribose 1-diphosphate. ATP + D-Ribose 5-phosphate <=> AMP + 5-Phospho-alpha-D-ribose 1-diphosphate (R01049, EC 2.7.6.1). Catalysed by ribose-phosphate pyrophosphokinase: prs (UMN798_1874).
- 1-(5'-Phosphoribosyl)-5-amino-4-imidazolecarboxamide <=> 5-Amino-4-imidazolecarboxyamide. 1-(5'-Phosphoribosyl)-5-amino-4-imidazolecarboxamide + Diphosphate <=> 5-Amino-4-imidazolecarboxyamide + 5-Phospho-alpha-D-ribose 1-diphosphate (R04378, EC 2.4.2.7). Catalysed by adenine phosphoribosyltransferase: apt (UMN798_0527).
- AMP => Adenine. AMP + H2O <=> Adenine + D-Ribose 5-phosphate (R00182, EC 3.2.2.4). Catalysed by AMP nucleosidase: amn (UMN798_2175); pyrimidine/purine-5'-nucleotide nucleosidase: UMN798_3227.
- Hypoxanthine => IMP. IMP + Diphosphate <=> Hypoxanthine + 5-Phospho-alpha-D-ribose 1-diphosphate (R01132, EC 2.4.2.8). Catalysed by hypoxanthine phosphoribosyltransferase: hpt (UMN798_0189).
- Adenine <=> Deoxyadenosine. Deoxyadenosine + Orthophosphate <=> Adenine + 2-Deoxy-D-ribose 1-phosphate (R02557, EC 2.4.2.1). Catalysed by purine-nucleoside phosphorylase: xapA; purine-nucleoside phosphorylase: deoD.
- dAMP <=> dADP. ATP + dAMP <=> ADP + dADP (R01547, EC 2.7.4.3). Catalysed by adenylate kinase: adk.
- dAMP <=> Deoxyadenosine. dAMP + H2O <=> Deoxyadenosine + Orthophosphate (R02088, EC 3.1.3.5, 3.1.3.89). Catalysed by 5'-nucleotidase: nagD; 5'/3'-nucleotidase: surE; 5'-nucleotidase: UMN798_2154; 5'-deoxynucleotidase: UMN798_2517; 5'-nucleotidase / UDP-sugar diphosphatase: ushA.
- Deoxyadenosine => Deoxyinosine. Deoxyadenosine + H2O <=> Deoxyinosine + Ammonia (R02556, EC 3.5.4.4). Catalysed by adenosine deaminase: add.
- Deoxyinosine <=> Hypoxanthine. Deoxyinosine + Orthophosphate <=> Hypoxanthine + 2-Deoxy-D-ribose 1-phosphate (R02748, EC 2.4.2.1). Catalysed by purine-nucleoside phosphorylase: xapA; purine-nucleoside phosphorylase: deoD.
- AMP <=> Adenine. AMP + Diphosphate <=> Adenine + 5-Phospho-alpha-D-ribose 1-diphosphate (R00190, EC 2.4.2.7). Catalysed by adenine phosphoribosyltransferase: apt.
- Inosine <=> IMP. ATP + Inosine <=> ADP + IMP (R01131, EC 2.7.1.73). Catalysed by inosine kinase: gsk (UMN798_0536).
- Adenosine <=> Adenine. Adenosine + Orthophosphate <=> Adenine + alpha-D-Ribose 1-phosphate (R01561, EC 2.4.2.1). Catalysed by purine-nucleoside phosphorylase: xapA; purine-nucleoside phosphorylase: deoD; purine-nucleoside/S-methyl-5'-thioadenosine phosphorylase / adenosine deaminase: UMN798_2870; purine/pyrimidine-nucleoside phosphorylase: UMN798_0430.
- Xanthine => Xanthosine 5'-phosphate. Xanthosine 5'-phosphate + Diphosphate <=> Xanthine + 5-Phospho-alpha-D-ribose 1-diphosphate (R02142, EC 2.4.2.22, 2.4.2.8). Catalysed by hypoxanthine phosphoribosyltransferase: hpt; xanthine phosphoribosyltransferase: gpt (UMN798_0348).
- Xanthosine 5'-phosphate => Xanthosine. Xanthosine 5'-phosphate + H2O <=> Xanthosine + Orthophosphate (R02719, EC 3.1.3.5). Catalysed by 5'-nucleotidase: nagD; 5'/3'-nucleotidase: surE; 5'-nucleotidase / UDP-sugar diphosphatase: ushA.
- Xanthosine <=> Xanthine. Xanthosine + Orthophosphate <=> Xanthine + alpha-D-Ribose 1-phosphate (R02297, EC 2.4.2.1). Catalysed by purine-nucleoside phosphorylase: xapA; purine-nucleoside phosphorylase: deoD; purine/pyrimidine-nucleoside phosphorylase: UMN798_0430.
- Allantoate => (S)-Ureidoglycine. Allantoate + H2O <=> (S)-Ureidoglycine + Ammonia + CO2 (R02423, EC 3.5.3.9). Catalysed by allantoate deiminase: allC (UMN798_0573).
- (S)-Ureidoglycine => (S)-Ureidoglycolate. (S)-Ureidoglycine + H2O <=> (S)-Ureidoglycolate + Ammonia (R05554, EC 3.5.3.26). Catalysed by (S)-ureidoglycine aminohydrolase: UMN798_0572.
- (S)-Ureidoglycolate <=> Urea + Glyoxylate. (S)-Ureidoglycolate <=> Glyoxylate + Urea (R00776, EC 4.3.2.3). Catalysed by ureidoglycolate lyase: allA (UMN798_0562).
- (S)-Ureidoglycolate => Oxalureate. (S)-Ureidoglycolate + NAD+ <=> Oxalureate + NADH + H+ (R02935, EC 1.1.1.350). Catalysed by ureidoglycolate dehydrogenase (NAD+): allD (UMN798_0574).
- Oxalureate => Oxamate + Carbamoyl phosphate. Carbamoyl phosphate + Oxamate <=> Orthophosphate + Oxalureate (R02937, EC 2.1.3.5). Catalysed by oxamate carbamoyltransferase subunit AllF: fdrA (UMN798_0575); oxamate carbamoyltransferase subunit AllG: UMN798_0576; oxamate carbamoyltransferase subunit AllH: UMN798_0577.
- Carbamoyl phosphate => HCO3- + Ammonia. ATP + Ammonia + HCO3- <=> ADP + Carbamoyl phosphate + H2O (R00150, EC 2.7.2.2). Catalysed by carbamate kinase: arcC (UMN798_0578), UMN798_4835.
- (S)-Ureidoglycolate => Oxalureate. (S)-Ureidoglycolate + NADP+ <=> Oxalureate + NADPH + H+ (R02936, EC 1.1.1.154). Catalysed by ureidoglycolate dehydrogenase (NAD+): allD.
- P1,P4-Bis(5'-adenosyl)tetraphosphate => ADP. P1,P4-Bis(5'-adenosyl)tetraphosphate + H2O <=> 2 ADP (R00125, EC 3.6.1.41). Catalysed by bis(5'-nucleosyl)-tetraphosphatase (symmetrical): apaH (UMN798_0098).
- ATP => AMP. ATP + H2O <=> AMP + Diphosphate (R00087, EC 3.6.1.9). Catalysed by nucleoside triphosphate diphosphatase: UMN798_3211.
- ATP => 3',5'-Cyclic AMP. ATP <=> 3',5'-Cyclic AMP + Diphosphate (R00089, EC 4.6.1.1). Catalysed by adenylate cyclase, class 1: cyaA (UMN798_4277).
- 3',5'-Cyclic AMP => AMP. 3',5'-Cyclic AMP + H2O <=> AMP (R00191, EC 3.1.4.53). Catalysed by 3',5'-cyclic-AMP phosphodiesterase: icc (UMN798_3462).
- ATP => dATP. ATP + Formate <=> dATP + CO2 + H2O (R11634, EC 1.1.98.6). Catalysed by ribonucleoside-triphosphate reductase (formate): nrdD (UMN798_4819).
- GMP => IMP. IMP + Ammonia + NADP+ <=> GMP + NADPH + H+ (R01134, EC 1.7.1.7). Catalysed by GMP reductase: guaC (UMN798_0157).
- GMP <=> Guanosine. ATP + Guanosine <=> ADP + GMP (R01228, EC 2.7.1.73). Catalysed by inosine kinase: gsk.
- Guanine => GMP. GMP + Diphosphate <=> Guanine + 5-Phospho-alpha-D-ribose 1-diphosphate (R01229, EC 2.4.2.22, 2.4.2.8). Catalysed by hypoxanthine phosphoribosyltransferase: hpt; xanthine phosphoribosyltransferase: gpt.
- dGTP => dGMP. dGTP + H2O <=> dGMP + Diphosphate (R01855, EC 3.6.1.-). Catalysed by XTP/dITP diphosphohydrolase: UMN798_3372.
- dGMP <=> Deoxyguanosine. dGMP + H2O <=> Deoxyguanosine + Orthophosphate (R01968, EC 3.1.3.5, 3.1.3.89). Catalysed by 5'-nucleotidase: nagD; 5'/3'-nucleotidase: surE; 5'-nucleotidase: UMN798_2154; 5'-deoxynucleotidase: UMN798_2517; 5'-nucleotidase / UDP-sugar diphosphatase: ushA.
- dGMP <=> dGDP. ATP + dGMP <=> ADP + dGDP (R02090, EC 2.7.4.8). Catalysed by guanylate kinase: gmk.
- N6-Succino-2-amino-2'-deoxyadenylate => dZMP. N6-Succino-2-amino-2'-deoxyadenylate <=> dZMP + Fumarate (R12851, EC 4.3.2.2). Catalysed by adenylosuccinate lyase: purB.
- dZMP => dZDP. dZMP + ATP <=> dZDP + ADP (R12852, EC 2.7.4.8). Catalysed by guanylate kinase: gmk.
- dZDP => dZTP. dZDP + ATP <=> dZTP + ADP (R12853, EC 2.7.4.6). Catalysed by nucleoside-diphosphate kinase: ndk.
- Deoxyguanosine <=> Guanine. Deoxyguanosine + Orthophosphate <=> Guanine + 2-Deoxy-D-ribose 1-phosphate (R01969, EC 2.4.2.1). Catalysed by purine-nucleoside phosphorylase: xapA; purine-nucleoside phosphorylase: deoD.
- dGTP => Deoxyguanosine. dGTP + H2O <=> Deoxyguanosine + Triphosphate (R01856, EC 3.1.5.1). Catalysed by dGTPase: dgt (UMN798_0229).
- GTP => GMP. GTP + H2O <=> GMP + Diphosphate (R00426, EC 3.6.1.9). Catalysed by nucleoside triphosphate diphosphatase: UMN798_3211.
- GTP => Guanosine 3'-diphosphate 5'-triphosphate. ATP + GTP <=> AMP + Guanosine 3'-diphosphate 5'-triphosphate (R00429, EC 2.7.6.5). Catalysed by GTP pyrophosphokinase: relA (UMN798_3214); GTP diphosphokinase / guanosine-3',5'-bis(diphosphate) 3'-diphosphatase: spoT (UMN798_4065).
- Guanosine 3'-diphosphate 5'-triphosphate <=> Guanosine 3',5'-bis(diphosphate). Guanosine 3'-diphosphate 5'-triphosphate + H2O <=> Guanosine 3',5'-bis(diphosphate) + Orthophosphate (R03409, EC 3.6.1.11, 3.6.1.40). Catalysed by exopolyphosphatase / guanosine-5'-triphosphate,3'-diphosphate pyrophosphatase: ppx (UMN798_2701), gppA (UMN798_4250).
- Guanosine 3',5'-bis(diphosphate) <=> GDP. Guanosine 3',5'-bis(diphosphate) + H2O <=> GDP + Diphosphate (R00336, EC 3.1.7.2). Catalysed by GTP diphosphokinase / guanosine-3',5'-bis(diphosphate) 3'-diphosphatase: spoT.
- GTP => 3',5'-Cyclic GMP. GTP <=> 3',5'-Cyclic GMP + Diphosphate (R00434, EC 4.6.1.1). Catalysed by adenylate cyclase, class 1: cyaA.
- GTP => dGTP. GTP + Formate <=> dGTP + CO2 + H2O (R11633, EC 1.1.98.6). Catalysed by ribonucleoside-triphosphate reductase (formate): nrdD.
- ITP => IDP. ITP + H2O <=> IDP + Orthophosphate (R00719, EC 3.6.1.73). Catalysed by inosine/xanthosine triphosphatase: UMN798_4959.
- IDP <=> ITP. ATP + IDP <=> ADP + ITP (R00722, EC 2.7.4.6). Catalysed by nucleoside-diphosphate kinase: ndk.
- ITP => IMP. ITP + H2O <=> IMP + Diphosphate (R00720, EC 3.6.1.66). Catalysed by XTP/dITP diphosphohydrolase: UMN798_3372; nucleoside triphosphate diphosphatase: UMN798_3211.
- ADP-ribose => D-Ribose 5-phosphate. ADP-ribose + H2O <=> AMP + D-Ribose 5-phosphate (R01054, EC 3.6.1.13, 3.6.1.-). Catalysed by ADP-ribose diphosphatase: UMN798_3464; ADP compounds hydrolase: yrfE (UMN798_3796).
- alpha-D-Ribose 1-phosphate <=> D-Ribose 5-phosphate (R01057, EC 5.4.2.2, 5.4.2.7). Catalysed by phosphoglucomutase: pgm (UMN798_0755); phosphopentomutase: deoB (UMN798_4942).
- XTP => Xanthosine 5'-phosphate. XTP + H2O <=> Xanthosine 5'-phosphate + Diphosphate (R02720, EC 3.6.1.66). Catalysed by XTP/dITP diphosphohydrolase: UMN798_3372.
- dIDP <=> dITP. ATP + dIDP <=> ADP + dITP (R03530, EC 2.7.4.6). Catalysed by nucleoside-diphosphate kinase: ndk.
- dITP => 2'-Deoxyinosine 5'-phosphate. dITP + H2O <=> 2'-Deoxyinosine 5'-phosphate + Diphosphate (R03531, EC 3.6.1.66). Catalysed by XTP/dITP diphosphohydrolase: UMN798_3372.
- 2',3'-Cyclic AMP => 3'-AMP. 2',3'-Cyclic AMP + H2O <=> 3'-AMP (R03537, EC 3.1.4.16). Catalysed by 2',3'-cyclic-nucleotide 2'-phosphodiesterase / 3'-nucleotidase: cpdB (UMN798_4767).
- 3'-AMP => Adenosine. 3'-AMP + H2O <=> Adenosine + Orthophosphate (R01562, EC 3.1.3.6). Catalysed by 2',3'-cyclic-nucleotide 2'-phosphodiesterase / 3'-nucleotidase: cpdB; 5'/3'-nucleotidase: surE.
- 2',3'-Cyclic GMP => Guanosine 3'-phosphate. 2',3'-Cyclic GMP + H2O <=> Guanosine 3'-phosphate (R05135, EC 3.1.4.16). Catalysed by 2',3'-cyclic-nucleotide 2'-phosphodiesterase / 3'-nucleotidase: cpdB.
- Guanosine 3'-phosphate => Guanosine. Guanosine 3'-phosphate + H2O <=> Guanosine + Orthophosphate (R02148, EC 3.1.3.6). Catalysed by 2',3'-cyclic-nucleotide 2'-phosphodiesterase / 3'-nucleotidase: cpdB; 5'/3'-nucleotidase: surE.
- Sulfate => Adenylyl sulfate. ATP + Sulfate <=> Diphosphate + Adenylyl sulfate (R00529, EC 2.7.7.4). Catalysed by sulfate adenylyltransferase subunit 1: cysN (UMN798_3183); sulfate adenylyltransferase subunit 2: cysD (UMN798_3184).
- Adenylyl sulfate => 3'-Phosphoadenylyl sulfate. ATP + Adenylyl sulfate <=> ADP + 3'-Phosphoadenylyl sulfate (R00509, EC 2.7.1.25). Catalysed by adenylylsulfate kinase: cysC (UMN798_3182).

[Modules complete in this genome]
- De novo purine biosynthesis, PRPP + glutamine => IMP (M00048)
- Adenine ribonucleotide biosynthesis, IMP => ADP,ATP (M00049)
- Guanine ribonucleotide biosynthesis, IMP => GDP,GTP (M00050)
- Deoxyribonucleotide biosynthesis, ADP/GDP/CDP/UDP => dATP/dGTP/dCTP/dUTP (M00053)
- PRPP biosynthesis, ribose-5P => PRPP (M00005)
